One subsystem of 679190.3 (emmamglass/bacterialvaginosis_interactions), a genome-scale metabolic model of Hoylesella buccalis ATCC 35310: 3 reactions and 1 gene.
The model file names no subsystems; reactions are grouped by the subsystem or pathway that their identifiers have in BiGG, VMH, KEGG or MetaCyc, so a group may be only a fragment of its pathway.
Gene identifiers with a prefix, such as aro:B0909_15135, appear to be sequence matches in KEGG and can belong to other species.

reaction | equation | compartment | EC | gene rule | PMID
rxn07804 | Trinitrotoluene + 2 NADPH + 2 H+ <=> 4-Hydroxylamino-2,6-dinitrotoluene + H2O + 2 NADP | cytosol | 1.-.-.- | aro:B0909_15135 | -
rxn07807 | 2 NADH + 2 H+ + Trinitrotoluene <=> H2O + 2 NAD + 4-Hydroxylamino-2,6-dinitrotoluene | cytosol | 1.-.-.- | aro:B0909_15135 | -
rxn07832 | 2 NADH + 2 H+ + Trinitrotoluene <=> 2-Hydroxylamino-4,6-dinitrotoluene + H2O + 2 NAD | cytosol | 1.-.-.- | aro:B0909_15135 | -

Subsystem: Nitrotoluene degradation